One subsystem of AGORA2 Salmonella enterica subsp enterica serovar Typhi str Ty21a, a genome-scale metabolic model of Salmonella enterica subsp enterica serovar Typhi str Ty21a, version 2.01: 20 reactions and 26 genes.

1. ATP phosphoribosyltransferase, EC 2.4.2.17
   ATP + 5-Phospho-alpha-D-ribose 1-diphosphate -> Diphosphate + 1-(5-Phosphoribosyl)-ATP  (cytosol)
   Genes: 527001.3.860_1.peg

2. phosphoribosyl-ATP pyrophosphatase, EC 3.6.1.31
   Water + 1-(5-Phosphoribosyl)-ATP -> proton + Diphosphate + 1-(5-Phosphoribosyl)-AMP  (cytosol)
   Genes: 527001.3.853_5_4.peg

3. phosphoribosyl-AMP cyclohydrolase, EC 3.5.4.19
   Water + 1-(5-Phosphoribosyl)-AMP -> 1-(5-Phosphoribosyl)-5-[(5-phosphoribosylamino)methylideneamino]imidazole-4-carboxamide  (cytosol)
   Genes: 527001.3.853_5_4.peg

4. 1-(5-phosphoribosyl)-5-[(5-phosphoribosylamino)methylideneamino)imidazole-4-carboxamide isomerase, EC 5.3.1.16
   1-(5-Phosphoribosyl)-5-[(5-phosphoribosylamino)methylideneamino]imidazole-4-carboxamide <-> 5-[(5-phospho-1-deoxyribulos-1-ylamino)methylideneamino]-1-(5-phosphoribosyl)imidazole-4-carboxamide  (cytosol)
   Genes: 527001.3.855_6.peg

5. Imidazole-glycerol-3-phosphate synthase, EC 2.4.2.-
   L-glutamine + 5-[(5-phospho-1-deoxyribulos-1-ylamino)methylideneamino]-1-(5-phosphoribosyl)imidazole-4-carboxamide -> 5-Amino-1-(5-Phospho-D-ribosyl)imidazole-4-carboxamide + D-erythro-1-(Imidazol-4-yl)glycerol 3-phosphate + L-glutamate + proton  (cytosol)
   Genes: 527001.3.856_7.peg

6. imidazoleglycerol-phosphate dehydratase, EC 4.2.1.19
   D-erythro-1-(Imidazol-4-yl)glycerol 3-phosphate -> Water + 3-(Imidazol-4-yl)-2-oxopropyl phosphate  (cytosol)
   Genes: 527001.3.857_11_8.peg

7. Histidinol-phosphate aminotransferase (EC 2.6.1.9)
   2-Oxoglutarate + L-Histidinol phosphate <-> L-glutamate + 3-(Imidazol-4-yl)-2-oxopropyl phosphate  (cytosol)
   Genes: 527001.3.858_9.peg

8. histidinol-phosphatase, EC 3.1.3.15
   Water + L-Histidinol phosphate -> L-Histidinol + hydrogenphosphate  (cytosol)
   Genes: 527001.3.857_11_8.peg

9. histidinol dehydrogenase, EC 1.1.1.23
   Water + L-Histidinol + 2 Nicotinamide adenine dinucleotide -> 3 proton + L-histidine + 2 Nicotinamide adenine dinucleotide - reduced  (cytosol)
   Genes: 527001.3.859_15.peg

10. Histidase, EC 4.3.1.3
   L-histidine -> Ammonium + Urocanate  (cytosol)
   Genes: TY21A_RS10710 or WP_001095232.1

11. Urocanase, EC 4.2.1.49
   Water + Urocanate -> 4-Imidazolone-5-propanoate  (cytosol)
   Genes: TY21A_RS10715 or WP_001115205.1

12. Imidazolonepropionase, EC 3.5.2.7
   4-Imidazolone-5-propanoate + Water -> N-Formimidoyl-L-glutamate + proton  (cytosol)
   Genes: WP_001249497.1 or TY21A_RS10730

13. formimidoylglutamase, EC 3.5.3.8
   N-Formimidoyl-L-glutamate + Water + proton -> Formamide + L-glutamate  (cytosol)
   Genes: TY21A_RS10725 or TY21A_RS17585

14. Glutamate Formimidoyltransferase, EC 2.1.2.5, 4.3.1.4
   N-Formimidoyl-L-glutamate + proton + 5,6,7,8-Tetrahydrofolate -> 5-Formiminotetrahydrofolate + L-glutamate  (cytosol)

15. Histidine Decarboxylase, EC 4.1.1.22, 4.1.1.28
   proton + L-histidine -> Carbon dioxide + Histamine  (cytosol)
   Genes: WP_015606225.1 or TY21A_RS17855

16. L-histidinol:NAD+ oxidoreductase
   L-Histidinol + Nicotinamide adenine dinucleotide <-> proton + L-Histidinal + Nicotinamide adenine dinucleotide - reduced  (cytosol)
   Genes: (TY21A_RS04050 or WP_000009629.1) or (TY21A_RS04050 or WP_000009629.1)

17. L-histidinal:NAD+ oxidoreductase
   Water + L-Histidinal + Nicotinamide adenine dinucleotide -> 2 proton + L-histidine + Nicotinamide adenine dinucleotide - reduced  (cytosol)
   Genes: (WP_000009629.1 or TY21A_RS04050) or (TY21A_RS04050 or WP_000009629.1)

18. Imidazole Acetaldeyde Dehydrogenase, EC 1.2.1.3
   Water + imidazole-4-acetaldehyde + Nicotinamide adenine dinucleotide -> 2 proton + imidazol-4-ylacetate + Nicotinamide adenine dinucleotide - reduced  (cytosol)
   Genes: WP_001075647.1 or WP_000153505.1 or WP_000183998.1 or WP_001097666.1 or TY21A_RS15505

19. iad[c] amidohydrolase, EC 3.5.1.4
   Water + Indole-3-acetamide -> indole-3-acetate + Ammonium  (cytosol)
   Genes: TY21A_RS12950

20. N-Formyl-L-aspartate amidohydrolase
   Water + N-Formyl-L-aspartate <-> L-aspartate + Formate  (cytosol)
   Genes: TY21A_RS06015

Subsystem: Histidine metabolism